Path2Models BMID000000141947: Vitamin B6 metabolism
Organism: Nocardiopsis dassonvillei (strain ATCC 23218 / DSM 43111 / IMRU 509 / JCM 7437 / NCTC 10488)
15 reactions and 11 genes.
The model assigns no subsystems; reactions are grouped by the KEGG pathway of their KEGG reaction, so a group may be only a fragment of its pathway. Arrows are two-way because the pipeline did not curate directions.

1. Pyridoxamine-5'-phosphate:oxygen oxidoreductase (deaminating) (MNXR4532_i), EC 1.4.3.5
   H2O + pyridoxamine 5'-phosphate(1-) + dioxygen <=> NH4(+) + pyridoxal 5'-phosphate + hydrogen peroxide  (intracellular)
   Genes: Ndas_2818 or Ndas_4168 or Ndas_5033

2. Pyridoxamine:oxygen oxidoreductase (deaminating) (MNXR14875_i), EC 1.4.3.5
   H2O + dioxygen + pyridoxaminium(1+) <=> NH4(+) + hydrogen peroxide + pyridoxal  (intracellular)
   Genes: Ndas_2818 or Ndas_4168 or Ndas_5033

3. ATP:pyridoxal 5'-phosphotransferase (MNXR4538_i), EC 2.7.1.35
   H(+) + pyridoxal 5'-phosphate + ADP <=> ATP + pyridoxal  (intracellular)
   Genes: Ndas_4914

4. Pyridoxine:oxygen oxidoreductase (deaminating) (MNXR4540_i), EC 1.1.3.12, 1.4.3.5
   dioxygen + pyridoxine <=> hydrogen peroxide + pyridoxal  (intracellular)
   Genes: Ndas_2818 or Ndas_4168 or Ndas_5033

5. Pyridoxine:NADP+ 4-oxidoreductase (MNXR6914_i), EC 1.1.1.65
   H(+) + pyridoxal + NADPH <=> pyridoxine + NADP(+)  (intracellular)
   Genes: Ndas_2818 or Ndas_4168 or Ndas_5033

6. ATP:pyridoxine 5'-phosphotransferase (MNXR4539_i), EC 2.7.1.-, 2.7.1.35
   H(+) + pyridoxine 5'-phosphate(2-) + ADP <=> ATP + pyridoxine  (intracellular)
   Genes: Ndas_4914

7. pyridoxine-5'-phosphate phosphohydrolase (MNXR4141_i), EC 3.1.3.74
   H2O + pyridoxine 5'-phosphate(2-) <=> pyridoxine + phosphate  (intracellular)
   Genes: Ndas_4914

8. pyridoxal-5'-phosphate phosphohydrolase (MNXR4543_i), EC 3.1.3.74
   pyridoxal + phosphate <=> pyridoxal 5'-phosphate + H2O  (intracellular)
   Genes: Ndas_4914

9. Pyridoxal 5-phosphate synthase (MNXR60414_i), EC 4.3.3.6
   H(+) + pyridoxal 5'-phosphate + 3 H2O + L-glutamate + phosphate <=> D-ribulose 5-phosphate(2-) + L-glutamine zwitterion + D-glyceraldehyde 3-phosphate  (intracellular)
   Genes: Ndas_0824 or Ndas_0823

10. Pyridoxine 5-phosphate:oxygen oxidoreductase (MNXR4138_i), EC 1.4.3.5
   dioxygen + pyridoxine 5'-phosphate(2-) <=> pyridoxal 5'-phosphate + hydrogen peroxide  (intracellular)
   Genes: Ndas_2818 or Ndas_4168 or Ndas_5033

11. ATP:pyridoxal 5'-phosphotransferase (MNXR4534_i), EC 2.7.1.35
   H(+) + pyridoxamine 5'-phosphate(1-) + ADP <=> ATP + pyridoxaminium(1+)  (intracellular)
   Genes: Ndas_4914

12. pyridoxamine-5'-phosphate phosphohydrolase (MNXR3064_i), EC 3.1.3.74
   H2O + pyridoxamine 5'-phosphate(1-) <=> pyridoxaminium(1+) + phosphate  (intracellular)
   Genes: Ndas_4914

13. NAD-dependent threonine 4-phosphate dehydrogenase (MNXR56517_i), EC 1.1.1.262
   2 H(+) + NADH(2-) + (2S)-2-amino-3-oxo-4-(phosphonatooxy)butanoate <=> 4-(phosphonooxy)-L-threonine + NAD(+)  (intracellular)
   Genes: Ndas_2453 or Ndas_2624

14. O-Phospho-4-hydroxy-L-threonine phospho-lyase (adding water) (MNXR239_i), EC 4.2.3.1
   H2O + 4-(phosphonooxy)-L-threonine <=> 4-hydroxy-L-threonine + phosphate  (intracellular)
   Genes: Ndas_0319 or Ndas_4205

15. O-Phospho-4-hydroxy-L-threonine:2-oxoglutarate aminotransferase (MNXR32039_i), EC 2.6.1.52
   2-oxoglutarate + 4-(phosphonooxy)-L-threonine <=> (R)-3-hydroxy-2-oxo-4-(phosphonatoooxy)butanoate + L-glutamate  (intracellular)
   Genes: Ndas_4171